One subsystem of ecModel_batch (SysBioChalmers/EnzymeConstrained_humanModels), a genome-scale metabolic model of Homo sapiens: 319 reactions and 28 genes (part 1 of 3).

- 13-carboxy-gamma-tocotrienol + ATP + CoA + 3 H+ + H2O + NAD+ + O2 → 11-carboxy-gamma-tocotrienol + AMP + H2O2 + NADH + PPi + propanoyl-CoA in the mitochondria. HMR_6447, no gene assigned.
- 11-carboxy-gamma-tocotrienol + ATP + CoA + H+ + H2O + NAD+ + O2 → pmet_HMR_6448 in the mitochondria. (arm), encoded by ACAA1 or HSD17B10 or HADHA or ACOX3 or ACOT7 or ACOT8 or DECR1 or ACOT2 or ECHS1 or SLC27A1 or HSD17B4 or HADHB or HADH or SLC27A3 or AASDH or ACOX1 or ACSF2 or SLC27A4 or ACAA2 or ECI1 or ACSF3 or ACOT1 or ECI2 or AMACR or DECR2.
- 1.8769e-05 prot_P09110 [extracellular] + pmet_HMR_6448 [mitochondria] → 9-carboxy-gamma-tocotrienol [mitochondria] + acetyl-CoA [mitochondria] + AMP [mitochondria] + H2O2 [mitochondria] + NADH [mitochondria] + PPi [mitochondria]. (No1), encoded by ACAA1.
- 9-carboxy-gamma-tocotrienol + ATP + CoA + 3 H+ + H2O + NAD+ + O2 → pmet_HMR_6450 in the mitochondria. (arm), encoded by ACAA1 or HSD17B10 or HADHA or ACOX3 or ACOT7 or ACOT8 or ACOT2 or ECHS1 or SLC27A1 or HSD17B4 or HADHB or HADH or SLC27A3 or AASDH or ACOX1 or ACSF2 or SLC27A4 or ACAA2 or ACSF3 or ACOT1 or AMACR.
- 1.8769e-05 prot_P09110 [extracellular] + pmet_HMR_6450 [mitochondria] → 7-carboxy-gamma-tocotrienol [mitochondria] + AMP [mitochondria] + H2O2 [mitochondria] + NADH [mitochondria] + PPi [mitochondria] + propanoyl-CoA [mitochondria]. (No1), encoded by ACAA1.
- 7-carboxy-gamma-tocotrienol + ATP + CoA + 3 H+ + H2O + NAD+ + O2 → pmet_HMR_6451 in the mitochondria. (arm), encoded by ACAA1 or HSD17B10 or HADHA or ACOX3 or ACOT7 or ACOT8 or DECR1 or ACOT2 or ECHS1 or SLC27A1 or HSD17B4 or HADHB or HADH or SLC27A3 or AASDH or ACOX1 or ACSF2 or SLC27A4 or ACAA2 or ECI1 or ACSF3 or ACOT1 or ECI2 or AMACR or DECR2.
- 1.8769e-05 prot_P09110 [extracellular] + pmet_HMR_6451 [mitochondria] → 5-carboxy-gamma-chromanol [mitochondria] + acetyl-CoA [mitochondria] + AMP [mitochondria] + H2O2 [mitochondria] + NADH [mitochondria] + PPi [mitochondria]. (No1), encoded by ACAA1.
- 5-carboxy-gamma-chromanol + ATP + CoA + H+ + H2O + NAD+ + O2 → pmet_HMR_6453 in the mitochondria. (arm), encoded by ACAA1 or HSD17B10 or HADHA or ACOX3 or ACOT7 or ACOT8 or ACOT2 or ECHS1 or SLC27A1 or HSD17B4 or HADHB or HADH or SLC27A3 or AASDH or ACOX1 or ACSF2 or SLC27A4 or ACAA2 or ACSF3 or ACOT1 or AMACR.
- 1.8769e-05 prot_P09110 [extracellular] + pmet_HMR_6453 [mitochondria] → AMP [mitochondria] + gamma-carboxyethyl-hydroxychroman [mitochondria] + H2O2 [mitochondria] + NADH [mitochondria] + PPi [mitochondria] + propanoyl-CoA [mitochondria]. (No1), encoded by ACAA1.
- 1.5288e-07 prot_Q99714 [extracellular] + pmet_HMR_6453 [mitochondria] → AMP [mitochondria] + gamma-carboxyethyl-hydroxychroman [mitochondria] + H2O2 [mitochondria] + NADH [mitochondria] + PPi [mitochondria] + propanoyl-CoA [mitochondria]. (No2), encoded by HSD17B10.
- 2.3837e-06 prot_P40939 [extracellular] + pmet_HMR_6453 [mitochondria] → AMP [mitochondria] + gamma-carboxyethyl-hydroxychroman [mitochondria] + H2O2 [mitochondria] + NADH [mitochondria] + PPi [mitochondria] + propanoyl-CoA [mitochondria]. (No3), encoded by HADHA.
- 12.8601 prot_O15254 [extracellular] + pmet_HMR_6453 [mitochondria] → AMP [mitochondria] + gamma-carboxyethyl-hydroxychroman [mitochondria] + H2O2 [mitochondria] + NADH [mitochondria] + PPi [mitochondria] + propanoyl-CoA [mitochondria]. (No4), encoded by ACOX3.
- 8.4175e-07 prot_O00154 [extracellular] + pmet_HMR_6453 [mitochondria] → AMP [mitochondria] + gamma-carboxyethyl-hydroxychroman [mitochondria] + H2O2 [mitochondria] + NADH [mitochondria] + PPi [mitochondria] + propanoyl-CoA [mitochondria]. (No5), encoded by ACOT7.
- 1.5964e-07 prot_O14734 [extracellular] + pmet_HMR_6453 [mitochondria] → AMP [mitochondria] + gamma-carboxyethyl-hydroxychroman [mitochondria] + H2O2 [mitochondria] + NADH [mitochondria] + PPi [mitochondria] + propanoyl-CoA [mitochondria]. (No6), encoded by ACOT8.
- 8.4175e-07 prot_P49753 [extracellular] + pmet_HMR_6453 [mitochondria] → AMP [mitochondria] + gamma-carboxyethyl-hydroxychroman [mitochondria] + H2O2 [mitochondria] + NADH [mitochondria] + PPi [mitochondria] + propanoyl-CoA [mitochondria]. (No7), encoded by ACOT2.
- 4.9017e-08 prot_P30084 [extracellular] + pmet_HMR_6453 [mitochondria] → AMP [mitochondria] + gamma-carboxyethyl-hydroxychroman [mitochondria] + H2O2 [mitochondria] + NADH [mitochondria] + PPi [mitochondria] + propanoyl-CoA [mitochondria]. (No8), encoded by ECHS1.
- 4.6296e-05 prot_Q6PCB7 [extracellular] + pmet_HMR_6453 [mitochondria] → AMP [mitochondria] + gamma-carboxyethyl-hydroxychroman [mitochondria] + H2O2 [mitochondria] + NADH [mitochondria] + PPi [mitochondria] + propanoyl-CoA [mitochondria]. (No9), encoded by SLC27A1.
- 1.4172e-06 prot_P51659 [extracellular] + pmet_HMR_6453 [mitochondria] → AMP [mitochondria] + gamma-carboxyethyl-hydroxychroman [mitochondria] + H2O2 [mitochondria] + NADH [mitochondria] + PPi [mitochondria] + propanoyl-CoA [mitochondria]. (No10), encoded by HSD17B4.
- 1.8769e-05 prot_P55084 [extracellular] + pmet_HMR_6453 [mitochondria] → AMP [mitochondria] + gamma-carboxyethyl-hydroxychroman [mitochondria] + H2O2 [mitochondria] + NADH [mitochondria] + PPi [mitochondria] + propanoyl-CoA [mitochondria]. (No11), encoded by HADHB.
- 1.5288e-07 prot_Q16836 [extracellular] + pmet_HMR_6453 [mitochondria] → AMP [mitochondria] + gamma-carboxyethyl-hydroxychroman [mitochondria] + H2O2 [mitochondria] + NADH [mitochondria] + PPi [mitochondria] + propanoyl-CoA [mitochondria]. (No12), encoded by HADH.
- 4.6296e-05 prot_Q5K4L6 [extracellular] + pmet_HMR_6453 [mitochondria] → AMP [mitochondria] + gamma-carboxyethyl-hydroxychroman [mitochondria] + H2O2 [mitochondria] + NADH [mitochondria] + PPi [mitochondria] + propanoyl-CoA [mitochondria]. (No13), encoded by SLC27A3.
- 4.6296e-05 prot_Q4L235 [extracellular] + pmet_HMR_6453 [mitochondria] → AMP [mitochondria] + gamma-carboxyethyl-hydroxychroman [mitochondria] + H2O2 [mitochondria] + NADH [mitochondria] + PPi [mitochondria] + propanoyl-CoA [mitochondria]. (No14), encoded by AASDH.
- 12.8601 prot_Q15067 [extracellular] + pmet_HMR_6453 [mitochondria] → AMP [mitochondria] + gamma-carboxyethyl-hydroxychroman [mitochondria] + H2O2 [mitochondria] + NADH [mitochondria] + PPi [mitochondria] + propanoyl-CoA [mitochondria]. (No15), encoded by ACOX1.
- 4.6296e-05 prot_Q96CM8 [extracellular] + pmet_HMR_6453 [mitochondria] → AMP [mitochondria] + gamma-carboxyethyl-hydroxychroman [mitochondria] + H2O2 [mitochondria] + NADH [mitochondria] + PPi [mitochondria] + propanoyl-CoA [mitochondria]. (No16), encoded by ACSF2.
- 4.6296e-05 prot_Q6P1M0 [extracellular] + pmet_HMR_6453 [mitochondria] → AMP [mitochondria] + gamma-carboxyethyl-hydroxychroman [mitochondria] + H2O2 [mitochondria] + NADH [mitochondria] + PPi [mitochondria] + propanoyl-CoA [mitochondria]. (No17), encoded by SLC27A4.
- 1.8769e-05 prot_P42765 [extracellular] + pmet_HMR_6453 [mitochondria] → AMP [mitochondria] + gamma-carboxyethyl-hydroxychroman [mitochondria] + H2O2 [mitochondria] + NADH [mitochondria] + PPi [mitochondria] + propanoyl-CoA [mitochondria]. (No18), encoded by ACAA2.
- 4.6296e-05 prot_Q4G176 [extracellular] + pmet_HMR_6453 [mitochondria] → AMP [mitochondria] + gamma-carboxyethyl-hydroxychroman [mitochondria] + H2O2 [mitochondria] + NADH [mitochondria] + PPi [mitochondria] + propanoyl-CoA [mitochondria]. (No19), encoded by ACSF3.
- 8.4175e-07 prot_Q86TX2 [extracellular] + pmet_HMR_6453 [mitochondria] → AMP [mitochondria] + gamma-carboxyethyl-hydroxychroman [mitochondria] + H2O2 [mitochondria] + NADH [mitochondria] + PPi [mitochondria] + propanoyl-CoA [mitochondria]. (No20), encoded by ACOT1.
- 4.5612e-06 prot_Q9UHK6 [extracellular] + pmet_HMR_6453 [mitochondria] → AMP [mitochondria] + gamma-carboxyethyl-hydroxychroman [mitochondria] + H2O2 [mitochondria] + NADH [mitochondria] + PPi [mitochondria] + propanoyl-CoA [mitochondria]. (No21), encoded by AMACR.
- 1.5288e-07 prot_Q99714 [extracellular] + pmet_HMR_6451 [mitochondria] → 5-carboxy-gamma-chromanol [mitochondria] + acetyl-CoA [mitochondria] + AMP [mitochondria] + H2O2 [mitochondria] + NADH [mitochondria] + PPi [mitochondria]. (No2), encoded by HSD17B10.
- 2.3837e-06 prot_P40939 [extracellular] + pmet_HMR_6451 [mitochondria] → 5-carboxy-gamma-chromanol [mitochondria] + acetyl-CoA [mitochondria] + AMP [mitochondria] + H2O2 [mitochondria] + NADH [mitochondria] + PPi [mitochondria]. (No3), encoded by HADHA.
- 12.8601 prot_O15254 [extracellular] + pmet_HMR_6451 [mitochondria] → 5-carboxy-gamma-chromanol [mitochondria] + acetyl-CoA [mitochondria] + AMP [mitochondria] + H2O2 [mitochondria] + NADH [mitochondria] + PPi [mitochondria]. (No4), encoded by ACOX3.
- 8.4175e-07 prot_O00154 [extracellular] + pmet_HMR_6451 [mitochondria] → 5-carboxy-gamma-chromanol [mitochondria] + acetyl-CoA [mitochondria] + AMP [mitochondria] + H2O2 [mitochondria] + NADH [mitochondria] + PPi [mitochondria]. (No5), encoded by ACOT7.
- 1.5964e-07 prot_O14734 [extracellular] + pmet_HMR_6451 [mitochondria] → 5-carboxy-gamma-chromanol [mitochondria] + acetyl-CoA [mitochondria] + AMP [mitochondria] + H2O2 [mitochondria] + NADH [mitochondria] + PPi [mitochondria]. (No6), encoded by ACOT8.
- 6.4094e-05 prot_Q16698 [extracellular] + pmet_HMR_6451 [mitochondria] → 5-carboxy-gamma-chromanol [mitochondria] + acetyl-CoA [mitochondria] + AMP [mitochondria] + H2O2 [mitochondria] + NADH [mitochondria] + PPi [mitochondria]. (No7), encoded by DECR1.
- 8.4175e-07 prot_P49753 [extracellular] + pmet_HMR_6451 [mitochondria] → 5-carboxy-gamma-chromanol [mitochondria] + acetyl-CoA [mitochondria] + AMP [mitochondria] + H2O2 [mitochondria] + NADH [mitochondria] + PPi [mitochondria]. (No8), encoded by ACOT2.
- 4.9017e-08 prot_P30084 [extracellular] + pmet_HMR_6451 [mitochondria] → 5-carboxy-gamma-chromanol [mitochondria] + acetyl-CoA [mitochondria] + AMP [mitochondria] + H2O2 [mitochondria] + NADH [mitochondria] + PPi [mitochondria]. (No9), encoded by ECHS1.
- 4.6296e-05 prot_Q6PCB7 [extracellular] + pmet_HMR_6451 [mitochondria] → 5-carboxy-gamma-chromanol [mitochondria] + acetyl-CoA [mitochondria] + AMP [mitochondria] + H2O2 [mitochondria] + NADH [mitochondria] + PPi [mitochondria]. (No10), encoded by SLC27A1.
- 1.4172e-06 prot_P51659 [extracellular] + pmet_HMR_6451 [mitochondria] → 5-carboxy-gamma-chromanol [mitochondria] + acetyl-CoA [mitochondria] + AMP [mitochondria] + H2O2 [mitochondria] + NADH [mitochondria] + PPi [mitochondria]. (No11), encoded by HSD17B4.
- 1.8769e-05 prot_P55084 [extracellular] + pmet_HMR_6451 [mitochondria] → 5-carboxy-gamma-chromanol [mitochondria] + acetyl-CoA [mitochondria] + AMP [mitochondria] + H2O2 [mitochondria] + NADH [mitochondria] + PPi [mitochondria]. (No12), encoded by HADHB.
- 1.5288e-07 prot_Q16836 [extracellular] + pmet_HMR_6451 [mitochondria] → 5-carboxy-gamma-chromanol [mitochondria] + acetyl-CoA [mitochondria] + AMP [mitochondria] + H2O2 [mitochondria] + NADH [mitochondria] + PPi [mitochondria]. (No13), encoded by HADH.
- 4.6296e-05 prot_Q5K4L6 [extracellular] + pmet_HMR_6451 [mitochondria] → 5-carboxy-gamma-chromanol [mitochondria] + acetyl-CoA [mitochondria] + AMP [mitochondria] + H2O2 [mitochondria] + NADH [mitochondria] + PPi [mitochondria]. (No14), encoded by SLC27A3.
- 4.6296e-05 prot_Q4L235 [extracellular] + pmet_HMR_6451 [mitochondria] → 5-carboxy-gamma-chromanol [mitochondria] + acetyl-CoA [mitochondria] + AMP [mitochondria] + H2O2 [mitochondria] + NADH [mitochondria] + PPi [mitochondria]. (No15), encoded by AASDH.
- 12.8601 prot_Q15067 [extracellular] + pmet_HMR_6451 [mitochondria] → 5-carboxy-gamma-chromanol [mitochondria] + acetyl-CoA [mitochondria] + AMP [mitochondria] + H2O2 [mitochondria] + NADH [mitochondria] + PPi [mitochondria]. (No16), encoded by ACOX1.
- 4.6296e-05 prot_Q96CM8 [extracellular] + pmet_HMR_6451 [mitochondria] → 5-carboxy-gamma-chromanol [mitochondria] + acetyl-CoA [mitochondria] + AMP [mitochondria] + H2O2 [mitochondria] + NADH [mitochondria] + PPi [mitochondria]. (No17), encoded by ACSF2.
- 4.6296e-05 prot_Q6P1M0 [extracellular] + pmet_HMR_6451 [mitochondria] → 5-carboxy-gamma-chromanol [mitochondria] + acetyl-CoA [mitochondria] + AMP [mitochondria] + H2O2 [mitochondria] + NADH [mitochondria] + PPi [mitochondria]. (No18), encoded by SLC27A4.
- 1.8769e-05 prot_P42765 [extracellular] + pmet_HMR_6451 [mitochondria] → 5-carboxy-gamma-chromanol [mitochondria] + acetyl-CoA [mitochondria] + AMP [mitochondria] + H2O2 [mitochondria] + NADH [mitochondria] + PPi [mitochondria]. (No19), encoded by ACAA2.
- 1.0175e-05 prot_P42126 [extracellular] + pmet_HMR_6451 [mitochondria] → 5-carboxy-gamma-chromanol [mitochondria] + acetyl-CoA [mitochondria] + AMP [mitochondria] + H2O2 [mitochondria] + NADH [mitochondria] + PPi [mitochondria]. (No20), encoded by ECI1.
- 4.6296e-05 prot_Q4G176 [extracellular] + pmet_HMR_6451 [mitochondria] → 5-carboxy-gamma-chromanol [mitochondria] + acetyl-CoA [mitochondria] + AMP [mitochondria] + H2O2 [mitochondria] + NADH [mitochondria] + PPi [mitochondria]. (No21), encoded by ACSF3.
- 8.4175e-07 prot_Q86TX2 [extracellular] + pmet_HMR_6451 [mitochondria] → 5-carboxy-gamma-chromanol [mitochondria] + acetyl-CoA [mitochondria] + AMP [mitochondria] + H2O2 [mitochondria] + NADH [mitochondria] + PPi [mitochondria]. (No22), encoded by ACOT1.
- 1.0175e-05 prot_O75521 [extracellular] + pmet_HMR_6451 [mitochondria] → 5-carboxy-gamma-chromanol [mitochondria] + acetyl-CoA [mitochondria] + AMP [mitochondria] + H2O2 [mitochondria] + NADH [mitochondria] + PPi [mitochondria]. (No23), encoded by ECI2.
- 4.5612e-06 prot_Q9UHK6 [extracellular] + pmet_HMR_6451 [mitochondria] → 5-carboxy-gamma-chromanol [mitochondria] + acetyl-CoA [mitochondria] + AMP [mitochondria] + H2O2 [mitochondria] + NADH [mitochondria] + PPi [mitochondria]. (No24), encoded by AMACR.
- 6.4094e-05 prot_Q9NUI1 [extracellular] + pmet_HMR_6451 [mitochondria] → 5-carboxy-gamma-chromanol [mitochondria] + acetyl-CoA [mitochondria] + AMP [mitochondria] + H2O2 [mitochondria] + NADH [mitochondria] + PPi [mitochondria]. (No25), encoded by DECR2.
- 1.5288e-07 prot_Q99714 [extracellular] + pmet_HMR_6450 [mitochondria] → 7-carboxy-gamma-tocotrienol [mitochondria] + AMP [mitochondria] + H2O2 [mitochondria] + NADH [mitochondria] + PPi [mitochondria] + propanoyl-CoA [mitochondria]. (No2), encoded by HSD17B10.
- 2.3837e-06 prot_P40939 [extracellular] + pmet_HMR_6450 [mitochondria] → 7-carboxy-gamma-tocotrienol [mitochondria] + AMP [mitochondria] + H2O2 [mitochondria] + NADH [mitochondria] + PPi [mitochondria] + propanoyl-CoA [mitochondria]. (No3), encoded by HADHA.
- 12.8601 prot_O15254 [extracellular] + pmet_HMR_6450 [mitochondria] → 7-carboxy-gamma-tocotrienol [mitochondria] + AMP [mitochondria] + H2O2 [mitochondria] + NADH [mitochondria] + PPi [mitochondria] + propanoyl-CoA [mitochondria]. (No4), encoded by ACOX3.
- 8.4175e-07 prot_O00154 [extracellular] + pmet_HMR_6450 [mitochondria] → 7-carboxy-gamma-tocotrienol [mitochondria] + AMP [mitochondria] + H2O2 [mitochondria] + NADH [mitochondria] + PPi [mitochondria] + propanoyl-CoA [mitochondria]. (No5), encoded by ACOT7.
- 1.5964e-07 prot_O14734 [extracellular] + pmet_HMR_6450 [mitochondria] → 7-carboxy-gamma-tocotrienol [mitochondria] + AMP [mitochondria] + H2O2 [mitochondria] + NADH [mitochondria] + PPi [mitochondria] + propanoyl-CoA [mitochondria]. (No6), encoded by ACOT8.
- 8.4175e-07 prot_P49753 [extracellular] + pmet_HMR_6450 [mitochondria] → 7-carboxy-gamma-tocotrienol [mitochondria] + AMP [mitochondria] + H2O2 [mitochondria] + NADH [mitochondria] + PPi [mitochondria] + propanoyl-CoA [mitochondria]. (No7), encoded by ACOT2.
- 4.9017e-08 prot_P30084 [extracellular] + pmet_HMR_6450 [mitochondria] → 7-carboxy-gamma-tocotrienol [mitochondria] + AMP [mitochondria] + H2O2 [mitochondria] + NADH [mitochondria] + PPi [mitochondria] + propanoyl-CoA [mitochondria]. (No8), encoded by ECHS1.
- 4.6296e-05 prot_Q6PCB7 [extracellular] + pmet_HMR_6450 [mitochondria] → 7-carboxy-gamma-tocotrienol [mitochondria] + AMP [mitochondria] + H2O2 [mitochondria] + NADH [mitochondria] + PPi [mitochondria] + propanoyl-CoA [mitochondria]. (No9), encoded by SLC27A1.
- 1.4172e-06 prot_P51659 [extracellular] + pmet_HMR_6450 [mitochondria] → 7-carboxy-gamma-tocotrienol [mitochondria] + AMP [mitochondria] + H2O2 [mitochondria] + NADH [mitochondria] + PPi [mitochondria] + propanoyl-CoA [mitochondria]. (No10), encoded by HSD17B4.
- 1.8769e-05 prot_P55084 [extracellular] + pmet_HMR_6450 [mitochondria] → 7-carboxy-gamma-tocotrienol [mitochondria] + AMP [mitochondria] + H2O2 [mitochondria] + NADH [mitochondria] + PPi [mitochondria] + propanoyl-CoA [mitochondria]. (No11), encoded by HADHB.
- 1.5288e-07 prot_Q16836 [extracellular] + pmet_HMR_6450 [mitochondria] → 7-carboxy-gamma-tocotrienol [mitochondria] + AMP [mitochondria] + H2O2 [mitochondria] + NADH [mitochondria] + PPi [mitochondria] + propanoyl-CoA [mitochondria]. (No12), encoded by HADH.
- 4.6296e-05 prot_Q5K4L6 [extracellular] + pmet_HMR_6450 [mitochondria] → 7-carboxy-gamma-tocotrienol [mitochondria] + AMP [mitochondria] + H2O2 [mitochondria] + NADH [mitochondria] + PPi [mitochondria] + propanoyl-CoA [mitochondria]. (No13), encoded by SLC27A3.
- 4.6296e-05 prot_Q4L235 [extracellular] + pmet_HMR_6450 [mitochondria] → 7-carboxy-gamma-tocotrienol [mitochondria] + AMP [mitochondria] + H2O2 [mitochondria] + NADH [mitochondria] + PPi [mitochondria] + propanoyl-CoA [mitochondria]. (No14), encoded by AASDH.
- 12.8601 prot_Q15067 [extracellular] + pmet_HMR_6450 [mitochondria] → 7-carboxy-gamma-tocotrienol [mitochondria] + AMP [mitochondria] + H2O2 [mitochondria] + NADH [mitochondria] + PPi [mitochondria] + propanoyl-CoA [mitochondria]. (No15), encoded by ACOX1.
- 4.6296e-05 prot_Q96CM8 [extracellular] + pmet_HMR_6450 [mitochondria] → 7-carboxy-gamma-tocotrienol [mitochondria] + AMP [mitochondria] + H2O2 [mitochondria] + NADH [mitochondria] + PPi [mitochondria] + propanoyl-CoA [mitochondria]. (No16), encoded by ACSF2.
- 4.6296e-05 prot_Q6P1M0 [extracellular] + pmet_HMR_6450 [mitochondria] → 7-carboxy-gamma-tocotrienol [mitochondria] + AMP [mitochondria] + H2O2 [mitochondria] + NADH [mitochondria] + PPi [mitochondria] + propanoyl-CoA [mitochondria]. (No17), encoded by SLC27A4.
- 1.8769e-05 prot_P42765 [extracellular] + pmet_HMR_6450 [mitochondria] → 7-carboxy-gamma-tocotrienol [mitochondria] + AMP [mitochondria] + H2O2 [mitochondria] + NADH [mitochondria] + PPi [mitochondria] + propanoyl-CoA [mitochondria]. (No18), encoded by ACAA2.
- 4.6296e-05 prot_Q4G176 [extracellular] + pmet_HMR_6450 [mitochondria] → 7-carboxy-gamma-tocotrienol [mitochondria] + AMP [mitochondria] + H2O2 [mitochondria] + NADH [mitochondria] + PPi [mitochondria] + propanoyl-CoA [mitochondria]. (No19), encoded by ACSF3.
- 8.4175e-07 prot_Q86TX2 [extracellular] + pmet_HMR_6450 [mitochondria] → 7-carboxy-gamma-tocotrienol [mitochondria] + AMP [mitochondria] + H2O2 [mitochondria] + NADH [mitochondria] + PPi [mitochondria] + propanoyl-CoA [mitochondria]. (No20), encoded by ACOT1.
- 4.5612e-06 prot_Q9UHK6 [extracellular] + pmet_HMR_6450 [mitochondria] → 7-carboxy-gamma-tocotrienol [mitochondria] + AMP [mitochondria] + H2O2 [mitochondria] + NADH [mitochondria] + PPi [mitochondria] + propanoyl-CoA [mitochondria]. (No21), encoded by AMACR.
- 1.5288e-07 prot_Q99714 [extracellular] + pmet_HMR_6448 [mitochondria] → 9-carboxy-gamma-tocotrienol [mitochondria] + acetyl-CoA [mitochondria] + AMP [mitochondria] + H2O2 [mitochondria] + NADH [mitochondria] + PPi [mitochondria]. (No2), encoded by HSD17B10.
- 2.3837e-06 prot_P40939 [extracellular] + pmet_HMR_6448 [mitochondria] → 9-carboxy-gamma-tocotrienol [mitochondria] + acetyl-CoA [mitochondria] + AMP [mitochondria] + H2O2 [mitochondria] + NADH [mitochondria] + PPi [mitochondria]. (No3), encoded by HADHA.
- 12.8601 prot_O15254 [extracellular] + pmet_HMR_6448 [mitochondria] → 9-carboxy-gamma-tocotrienol [mitochondria] + acetyl-CoA [mitochondria] + AMP [mitochondria] + H2O2 [mitochondria] + NADH [mitochondria] + PPi [mitochondria]. (No4), encoded by ACOX3.
- 8.4175e-07 prot_O00154 [extracellular] + pmet_HMR_6448 [mitochondria] → 9-carboxy-gamma-tocotrienol [mitochondria] + acetyl-CoA [mitochondria] + AMP [mitochondria] + H2O2 [mitochondria] + NADH [mitochondria] + PPi [mitochondria]. (No5), encoded by ACOT7.
- 1.5964e-07 prot_O14734 [extracellular] + pmet_HMR_6448 [mitochondria] → 9-carboxy-gamma-tocotrienol [mitochondria] + acetyl-CoA [mitochondria] + AMP [mitochondria] + H2O2 [mitochondria] + NADH [mitochondria] + PPi [mitochondria]. (No6), encoded by ACOT8.
- 6.4094e-05 prot_Q16698 [extracellular] + pmet_HMR_6448 [mitochondria] → 9-carboxy-gamma-tocotrienol [mitochondria] + acetyl-CoA [mitochondria] + AMP [mitochondria] + H2O2 [mitochondria] + NADH [mitochondria] + PPi [mitochondria]. (No7), encoded by DECR1.
- 8.4175e-07 prot_P49753 [extracellular] + pmet_HMR_6448 [mitochondria] → 9-carboxy-gamma-tocotrienol [mitochondria] + acetyl-CoA [mitochondria] + AMP [mitochondria] + H2O2 [mitochondria] + NADH [mitochondria] + PPi [mitochondria]. (No8), encoded by ACOT2.
- 4.9017e-08 prot_P30084 [extracellular] + pmet_HMR_6448 [mitochondria] → 9-carboxy-gamma-tocotrienol [mitochondria] + acetyl-CoA [mitochondria] + AMP [mitochondria] + H2O2 [mitochondria] + NADH [mitochondria] + PPi [mitochondria]. (No9), encoded by ECHS1.
- 4.6296e-05 prot_Q6PCB7 [extracellular] + pmet_HMR_6448 [mitochondria] → 9-carboxy-gamma-tocotrienol [mitochondria] + acetyl-CoA [mitochondria] + AMP [mitochondria] + H2O2 [mitochondria] + NADH [mitochondria] + PPi [mitochondria]. (No10), encoded by SLC27A1.
- 1.4172e-06 prot_P51659 [extracellular] + pmet_HMR_6448 [mitochondria] → 9-carboxy-gamma-tocotrienol [mitochondria] + acetyl-CoA [mitochondria] + AMP [mitochondria] + H2O2 [mitochondria] + NADH [mitochondria] + PPi [mitochondria]. (No11), encoded by HSD17B4.
- 1.8769e-05 prot_P55084 [extracellular] + pmet_HMR_6448 [mitochondria] → 9-carboxy-gamma-tocotrienol [mitochondria] + acetyl-CoA [mitochondria] + AMP [mitochondria] + H2O2 [mitochondria] + NADH [mitochondria] + PPi [mitochondria]. (No12), encoded by HADHB.
- 1.5288e-07 prot_Q16836 [extracellular] + pmet_HMR_6448 [mitochondria] → 9-carboxy-gamma-tocotrienol [mitochondria] + acetyl-CoA [mitochondria] + AMP [mitochondria] + H2O2 [mitochondria] + NADH [mitochondria] + PPi [mitochondria]. (No13), encoded by HADH.
- 4.6296e-05 prot_Q5K4L6 [extracellular] + pmet_HMR_6448 [mitochondria] → 9-carboxy-gamma-tocotrienol [mitochondria] + acetyl-CoA [mitochondria] + AMP [mitochondria] + H2O2 [mitochondria] + NADH [mitochondria] + PPi [mitochondria]. (No14), encoded by SLC27A3.
- 4.6296e-05 prot_Q4L235 [extracellular] + pmet_HMR_6448 [mitochondria] → 9-carboxy-gamma-tocotrienol [mitochondria] + acetyl-CoA [mitochondria] + AMP [mitochondria] + H2O2 [mitochondria] + NADH [mitochondria] + PPi [mitochondria]. (No15), encoded by AASDH.
- 12.8601 prot_Q15067 [extracellular] + pmet_HMR_6448 [mitochondria] → 9-carboxy-gamma-tocotrienol [mitochondria] + acetyl-CoA [mitochondria] + AMP [mitochondria] + H2O2 [mitochondria] + NADH [mitochondria] + PPi [mitochondria]. (No16), encoded by ACOX1.
- 4.6296e-05 prot_Q96CM8 [extracellular] + pmet_HMR_6448 [mitochondria] → 9-carboxy-gamma-tocotrienol [mitochondria] + acetyl-CoA [mitochondria] + AMP [mitochondria] + H2O2 [mitochondria] + NADH [mitochondria] + PPi [mitochondria]. (No17), encoded by ACSF2.
- 4.6296e-05 prot_Q6P1M0 [extracellular] + pmet_HMR_6448 [mitochondria] → 9-carboxy-gamma-tocotrienol [mitochondria] + acetyl-CoA [mitochondria] + AMP [mitochondria] + H2O2 [mitochondria] + NADH [mitochondria] + PPi [mitochondria]. (No18), encoded by SLC27A4.
- 1.8769e-05 prot_P42765 [extracellular] + pmet_HMR_6448 [mitochondria] → 9-carboxy-gamma-tocotrienol [mitochondria] + acetyl-CoA [mitochondria] + AMP [mitochondria] + H2O2 [mitochondria] + NADH [mitochondria] + PPi [mitochondria]. (No19), encoded by ACAA2.
- 1.0175e-05 prot_P42126 [extracellular] + pmet_HMR_6448 [mitochondria] → 9-carboxy-gamma-tocotrienol [mitochondria] + acetyl-CoA [mitochondria] + AMP [mitochondria] + H2O2 [mitochondria] + NADH [mitochondria] + PPi [mitochondria]. (No20), encoded by ECI1.
- 4.6296e-05 prot_Q4G176 [extracellular] + pmet_HMR_6448 [mitochondria] → 9-carboxy-gamma-tocotrienol [mitochondria] + acetyl-CoA [mitochondria] + AMP [mitochondria] + H2O2 [mitochondria] + NADH [mitochondria] + PPi [mitochondria]. (No21), encoded by ACSF3.
- 8.4175e-07 prot_Q86TX2 [extracellular] + pmet_HMR_6448 [mitochondria] → 9-carboxy-gamma-tocotrienol [mitochondria] + acetyl-CoA [mitochondria] + AMP [mitochondria] + H2O2 [mitochondria] + NADH [mitochondria] + PPi [mitochondria]. (No22), encoded by ACOT1.
- 1.0175e-05 prot_O75521 [extracellular] + pmet_HMR_6448 [mitochondria] → 9-carboxy-gamma-tocotrienol [mitochondria] + acetyl-CoA [mitochondria] + AMP [mitochondria] + H2O2 [mitochondria] + NADH [mitochondria] + PPi [mitochondria]. (No23), encoded by ECI2.
- 4.5612e-06 prot_Q9UHK6 [extracellular] + pmet_HMR_6448 [mitochondria] → 9-carboxy-gamma-tocotrienol [mitochondria] + acetyl-CoA [mitochondria] + AMP [mitochondria] + H2O2 [mitochondria] + NADH [mitochondria] + PPi [mitochondria]. (No24), encoded by AMACR.
- 6.4094e-05 prot_Q9NUI1 [extracellular] + pmet_HMR_6448 [mitochondria] → 9-carboxy-gamma-tocotrienol [mitochondria] + acetyl-CoA [mitochondria] + AMP [mitochondria] + H2O2 [mitochondria] + NADH [mitochondria] + PPi [mitochondria]. (No25), encoded by DECR2.
- 13-carboxy-gamma-tocopherol + ATP + CoA + H+ + H2O + NAD+ + O2 → 11-carboxy-gamma-chromanol + AMP + H2O2 + NADH + PPi + propanoyl-CoA in the mitochondria. HMR_6470, no gene assigned.
- 11-carboxy-gamma-chromanol + ATP + CoA + H+ + H2O + NAD+ + O2 → pmet_HMR_6471 in the mitochondria. (arm), encoded by ACAA1 or HSD17B10 or HADHA or ACOX3 or ACOT7 or ACOT8 or ACOT2 or ECHS1 or SLC27A1 or HSD17B4 or HADHB or HADH or SLC27A3 or AASDH or ACOX1 or ACSF2 or SLC27A4 or ACAA2 or ACSF3 or ACOT1 or AMACR.
- 1.8769e-05 prot_P09110 [extracellular] + pmet_HMR_6471 [mitochondria] → 9-carboxy-gamma-chromanol [mitochondria] + acetyl-CoA [mitochondria] + AMP [mitochondria] + H2O2 [mitochondria] + NADH [mitochondria] + PPi [mitochondria]. (No1), encoded by ACAA1.
- 9-carboxy-gamma-chromanol + ATP + CoA + H+ + H2O + NAD+ + O2 → pmet_HMR_6472 in the mitochondria. (arm), encoded by ACAA1 or HSD17B10 or HADHA or ACOX3 or ACOT7 or ACOT8 or ACOT2 or ECHS1 or SLC27A1 or HSD17B4 or HADHB or HADH or SLC27A3 or AASDH or ACOX1 or ACSF2 or SLC27A4 or ACAA2 or ACSF3 or ACOT1 or AMACR.
- 1.8769e-05 prot_P09110 [extracellular] + pmet_HMR_6472 [mitochondria] → 7-carboxy-gamma-chromanol [mitochondria] + AMP [mitochondria] + H2O2 [mitochondria] + NADH [mitochondria] + PPi [mitochondria] + propanoyl-CoA [mitochondria]. (No1), encoded by ACAA1.
- 7-carboxy-gamma-chromanol + ATP + CoA + H+ + H2O + NAD+ + O2 → pmet_HMR_6473 in the mitochondria. (arm), encoded by ACAA1 or HSD17B10 or HADHA or ACOX3 or ACOT7 or ACOT8 or ACOT2 or ECHS1 or SLC27A1 or HSD17B4 or HADHB or HADH or SLC27A3 or AASDH or ACOX1 or ACSF2 or SLC27A4 or ACAA2 or ACSF3 or ACOT1 or AMACR.
- 1.8769e-05 prot_P09110 [extracellular] + pmet_HMR_6473 [mitochondria] → 5-carboxy-gamma-chromanol [mitochondria] + acetyl-CoA [mitochondria] + AMP [mitochondria] + H2O2 [mitochondria] + NADH [mitochondria] + PPi [mitochondria]. (No1), encoded by ACAA1.
- 1.5288e-07 prot_Q99714 [extracellular] + pmet_HMR_6473 [mitochondria] → 5-carboxy-gamma-chromanol [mitochondria] + acetyl-CoA [mitochondria] + AMP [mitochondria] + H2O2 [mitochondria] + NADH [mitochondria] + PPi [mitochondria]. (No2), encoded by HSD17B10.

Subsystem: Vitamin E metabolism